A KEGG organism pathway
Organism: Acinetobacter sp. LUNF3 (Prokaryotes > Bacteria > other Gammaproteobacteria > Acinetobacter)
The steps and any description are KEGG's general ones. This genome's genes are matched to them by orthology.
Only part of this genome's gene assignments is listed here.

Reactions
- Acetyl-CoA <=> Acetoacetyl-CoA. 2 Acetyl-CoA <=> CoA + Acetoacetyl-CoA (R00238, EC 2.3.1.9). Catalysed by acetyl-CoA C-acetyltransferase: MN200_13010.
- Acetoacetate <=> (R)-3-Hydroxybutanoate. (R)-3-Hydroxybutanoate + NAD+ <=> Acetoacetate + NADH + H+ (R01361, EC 1.1.1.30). Catalysed by 3-hydroxybutyrate dehydrogenase: MN200_04375.
- Succinate <=> Fumarate. Quinone + Succinate <=> Hydroquinone + Fumarate (R02164, EC 1.3.5.1). Catalysed by succinate dehydrogenase cytochrome b subunit: sdhC (MN200_11945); succinate dehydrogenase membrane anchor subunit: sdhD (MN200_11940).
- Pyruvate => (S)-2-Acetolactate. (S)-2-Acetolactate + CO2 <=> 2 Pyruvate (R00226, EC 2.2.1.6). Catalysed by acetolactate synthase I/III small subunit: ilvN (MN200_13595).
- Crotonoyl-CoA <=> (S)-3-Hydroxybutanoyl-CoA. (S)-3-Hydroxybutanoyl-CoA <=> Crotonoyl-CoA + H2O (R03026, EC 4.2.1.17). Catalysed by 3-hydroxyacyl-CoA dehydrogenase / enoyl-CoA hydratase / 3-hydroxybutyryl-CoA epimerase / enoyl-CoA isomerase: fadB (MN200_01720).
- (S)-3-Hydroxybutanoyl-CoA <=> Acetoacetyl-CoA. (S)-3-Hydroxybutanoyl-CoA + NAD+ <=> Acetoacetyl-CoA + NADH + H+ (R01975, EC 1.1.1.35). Catalysed by 3-hydroxyacyl-CoA dehydrogenase / enoyl-CoA hydratase / 3-hydroxybutyryl-CoA epimerase / enoyl-CoA isomerase: fadB.
- (S)-3-Hydroxybutanoyl-CoA <=> (R)-3-Hydroxybutanoyl-CoA (R03276, EC 5.1.2.3). Catalysed by 3-hydroxyacyl-CoA dehydrogenase / enoyl-CoA hydratase / 3-hydroxybutyryl-CoA epimerase / enoyl-CoA isomerase: fadB.

Name of this pathway: Butanoate metabolism - Acinetobacter sp. LUNF3
KEGG pathway acif00650
Class: Metabolism > Carbohydrate metabolism
